Phenylalanine, tyrosine and tryptophan biosynthesis - Helicobacter pylori UM298
KEGG pathway hem00400
Organism: Helicobacter pylori UM298 (Prokaryotes > Bacteria > Campylobacterota > Helicobacter)
Derived from the reference map by orthology, which does not show that the pathway is active here.
Class: Metabolism > Amino acid metabolism

Shikimate pathway, phosphoenolpyruvate + erythrose-4P => chorismate (module M00022, complete in this genome):
Step 1: Phosphoenolpyruvate + D-Erythrose 4-phosphate => 2-Dehydro-3-deoxy-D-arabino-heptonate 7-phosphate. Phosphoenolpyruvate + D-Erythrose 4-phosphate + H2O <=> 2-Dehydro-3-deoxy-D-arabino-heptonate 7-phosphate + Orthophosphate (R01826, EC 2.5.1.54). Catalysed by 3-deoxy-7-phosphoheptulonate synthase: K748_03445.
Step 2: 2-Dehydro-3-deoxy-D-arabino-heptonate 7-phosphate => 3-Dehydroquinate. 2-Dehydro-3-deoxy-D-arabino-heptonate 7-phosphate <=> 3-Dehydroquinate + Orthophosphate (R03083, EC 4.2.3.4). Catalysed by 3-dehydroquinate synthase: K748_02660.
Step 3: 3-Dehydroquinate <=> 3-Dehydroshikimate. 3-Dehydroquinate <=> 3-Dehydroshikimate + H2O (R03084, EC 4.2.1.10). Catalysed by 3-dehydroquinate dehydratase II: K748_01995.
Step 4: 3-Dehydroshikimate <=> Shikimate. Shikimate + NADP+ <=> 3-Dehydroshikimate + NADPH + H+ (R02413, EC 1.1.1.25). Catalysed by shikimate dehydrogenase: K748_05945.
Step 5: Shikimate => Shikimate 3-phosphate. ATP + Shikimate <=> ADP + Shikimate 3-phosphate (R02412, EC 2.7.1.71). Catalysed by shikimate kinase: K748_03315.
Step 6: Shikimate 3-phosphate <=> 5-O-(1-Carboxyvinyl)-3-phosphoshikimate. Phosphoenolpyruvate + Shikimate 3-phosphate <=> Orthophosphate + 5-O-(1-Carboxyvinyl)-3-phosphoshikimate (R03460, EC 2.5.1.19). Catalysed by 3-phosphoshikimate 1-carboxyvinyltransferase: K748_07030.
Step 7: 5-O-(1-Carboxyvinyl)-3-phosphoshikimate => Chorismate. 5-O-(1-Carboxyvinyl)-3-phosphoshikimate <=> Chorismate + Orthophosphate (R01714, EC 4.2.3.5). Catalysed by chorismate synthase: K748_00530.

Tryptophan biosynthesis, chorismate => tryptophan (module M00023, complete in this genome):
Step 1: Chorismate => Anthranilate. Chorismate + Ammonia <=> Anthranilate + Pyruvate + H2O (R00985, EC 4.1.3.27). Catalysed by anthranilate synthase component I: K748_05785; anthranilate synthase component II: K748_05790. Alternatively: Chorismate + L-Glutamine <=> Anthranilate + Pyruvate + L-Glutamate (R00986, EC 4.1.3.27). Catalysed by anthranilate synthase component I: K748_05785; anthranilate synthase component II: K748_05790.
Step 2: Anthranilate <=> N-(5-Phospho-D-ribosyl)anthranilate. N-(5-Phospho-D-ribosyl)anthranilate + Diphosphate <=> Anthranilate + 5-Phospho-alpha-D-ribose 1-diphosphate (R01073, EC 2.4.2.18). Catalysed by anthranilate phosphoribosyltransferase: K748_05795.
Step 3: N-(5-Phospho-D-ribosyl)anthranilate <=> 1-(2-Carboxyphenylamino)-1-deoxy-D-ribulose 5-phosphate (R03509, EC 5.3.1.24). Catalysed by indole-3-glycerol phosphate synthase / phosphoribosylanthranilate isomerase: K748_05800.
Step 4: 1-(2-Carboxyphenylamino)-1-deoxy-D-ribulose 5-phosphate <=> Indoleglycerol phosphate. 1-(2-Carboxyphenylamino)-1-deoxy-D-ribulose 5-phosphate <=> Indoleglycerol phosphate + CO2 + H2O (R03508, EC 4.1.1.48). Catalysed by indole-3-glycerol phosphate synthase: K748_02695; indole-3-glycerol phosphate synthase / phosphoribosylanthranilate isomerase: K748_05800.
Step 5: Indoleglycerol phosphate <=> L-Tryptophan. L-Serine + Indoleglycerol phosphate <=> L-Tryptophan + D-Glyceraldehyde 3-phosphate + H2O (R02722, EC 4.2.1.20). Catalysed by tryptophan synthase alpha chain: K748_05810; tryptophan synthase beta chain: K748_05805.

Tyrosine biosynthesis, chorismate => HPP => tyrosine (module M00025, partly present):
Step 1: Chorismate <=> Prephenate (R01715, EC 5.4.99.5). Catalysed by chorismate mutase: K748_02620.
Step 2: Prephenate <=> 3-(4-Hydroxyphenyl)pyruvate. Prephenate + NAD+ <=> 3-(4-Hydroxyphenyl)pyruvate + CO2 + NADH + H+ (R01728, EC 1.3.1.12). Catalysed by prephenate dehydrogenase: K748_04125.
Step 3: 3-(4-Hydroxyphenyl)pyruvate <=> L-Tyrosine. L-Tyrosine + 2-Oxoglutarate <=> 3-(4-Hydroxyphenyl)pyruvate + L-Glutamate (R00734, EC 2.6.1.1). Catalysed by aspartate aminotransferase: K748_00560.

Further reactions:
* Phenylpyruvate <=> L-Phenylalanine. L-Phenylalanine + 2-Oxoglutarate <=> Phenylpyruvate + L-Glutamate (R00694, EC 2.6.1.1). Catalysed by aspartate aminotransferase: K748_00560.
* Indoleglycerol phosphate <=> Indole. Indoleglycerol phosphate <=> Indole + D-Glyceraldehyde 3-phosphate (R02340, EC 4.2.1.20). Catalysed by tryptophan synthase alpha chain: K748_05810; tryptophan synthase beta chain: K748_05805.
* Indole => L-Tryptophan. L-Serine + Indole <=> L-Tryptophan + H2O (R00674, EC 4.2.1.20). Catalysed by tryptophan synthase alpha chain: K748_05810; tryptophan synthase beta chain: K748_05805.

Modules complete in this genome:
* Shikimate pathway, phosphoenolpyruvate + erythrose-4P => chorismate (M00022)
* Tryptophan biosynthesis, chorismate => tryptophan (M00023)
